One subsystem of 2702.473 (emmamglass/bacterialvaginosis_interactions), a genome-scale metabolic model of Gardnerella vaginalis: 4 reactions and 7 genes.
The model file names no subsystems; reactions are grouped by the subsystem or pathway that their identifiers have in BiGG, VMH, KEGG or MetaCyc, so a group may be only a fragment of its pathway.
The model names genes by KEGG entries, such as sale:EPH95_01990. These are probably homologs, not this organism's own genes.

reaction | equation | compartment | EC | gene rule | PMID
Acetyl-L,L-diaminopimelate aminotransferase | N-acetyl-LL-2,6-diaminopimelate + 2-Oxoglutarate ⇌ L-2-Acetamido-6-oxopimelate + L-Glutamate | cytosol | 2.6.1.- | sale:EPH95_01990 | -
Udp-N-Acetylmuramoyl-L-Alanyl-D-Glutamate:(L)-Meso-2,6-Diaminoheptanedioate Gamma-Ligase (Adp-Forming) | meso-2,6-Diaminopimelate + ATP + UDP-N-acetylmuramoyl-L-alanyl-D-glutamate → UDP-N-acetylmuramoyl-L-alanyl-D-gamma-glutamyl-meso-2-6-diaminopimelate + ADP + Phosphate + H+ | cytosol | 6.3.2.13 | blo:BL1356 or pacd:EGX94_09825 or mfi:DSM1535_2423 | -
UDP-N-acetylmuramoyl-L-alanyl-D-glutamyl-meso-2,6-diaminopimeloyl-D-alanyl-D-alanine synthetase | Ala-Ala + ATP + UDP-N-acetylmuramoyl-L-alanyl-D-gamma-glutamyl-meso-2-6-diaminopimelate ⇌ UDP-N-acetylmuramoyl-L-alanyl-D-glutamyl-6-carboxy-L-lysyl-D-alanyl- D-alanine + ADP + Phosphate + H+ | cytosol | 6.3.2.10, 6.3.2.15 | slac:SKTS_14590 or gva:HMPREF0424_1105 | -
N-Succinyl-LL-2,6-diaminoheptanedioate amidohydrolase | N-Succinyl-L-2,6-diaminopimelate + H2O ⇌ Succinate + LL-2,6-Diaminopimelate | cytosol | 3.5.1.18 | sgo:SGO_0459 | -

Subsystem: Lysine biosynthesis